One subsystem of SRR9220328.asm1 (Gibbons-Lab/2021_microbiome_course_data), a genome-scale metabolic model of an organism or community that the file does not name: 8 reactions and 6 genes.
The model file names no subsystems; reactions are grouped by the subsystem or pathway that their identifiers have in BiGG, VMH, KEGG or MetaCyc, so a group may be only a fragment of its pathway.

- Agmatine + H2O → N-Carbamoylputrescine + Ammonium in the cytosol. Agmatine deaminase (EC 3.5.3.12), encoded by k141_41_232.
- N-Carbamoylputrescine + 2 H2O + H+ → Bicarbonate + Ammonium + Putrescine in the cytosol. N-carbamoylputrescine amidohydrolase, no gene assigned.
- Allantoin + H2O → Allantoate + H+ in the cytosol. Allantoinase (EC 3.5.2.5), encoded by k141_46_86.
- ATP + CO2 + Ammonium ⇌ ADP + Carbamoyl phosphate + 2 H+ in the cytosol. Carbamate kinase (EC 2.7.2.2), encoded by k141_47_59.
- L-Glutamate + H2O + NAD+ ⇌ 2-Oxoglutarate + 2 H+ + NADH + Ammonia in the cytosol. Glutamate dehydrogenase (NAD) (EC 1.4.1.2, 1.4.1.3, 1.4.1.4), encoded by k141_47_167.
- CO2 + H2O ⇌ Carbonic acid in the cytosol. Carboxylic acid dissociation, encoded by k141_46_94.
- 5 H+ + 3 NADPH + Nitrite → 2 H2O + 3 NADP+ + Ammonium in the cytosol. Nitrite Reductase (NADPH) (EC 1.7.1.4), encoded by k141_46_49.
- H2O + 2 H+ + (-)-Ureidoglycolate → CO2 + Glyoxylate + 2 Ammonium in the cytosol. Ureidoglycolate hydrolase (EC 3.5.1.116, 3.5.3.19), no gene assigned.

Subsystem: Nitrogen metabolism